IMP Biosynthesis in Mycobacterium tuberculosis H37Rv
Subsystem of Published model iNJ661, a genome-scale metabolic model of Mycobacterium tuberculosis H37Rv. It holds 1 reaction and 3 genes.
The model file names no subsystems; reactions are grouped by the subsystem or pathway that their identifiers have in BiGG, VMH, KEGG or MetaCyc, so a group may be only a fragment of its pathway.

reaction | equation | compartment | EC | gene rule | PMID
phosphoribosylaminoimidazole carboxylase | 5-amino-1-(5-phospho-D-ribosyl)imidazole + CO2 <=> 5-amino-1-(5-phospho-D-ribosyl)imidazole-4-carboxylate + H+ | cytosol | 4.1.1.21 | (purK [Rv3276c] and pmmA [Rv3257c]) or (purK [Rv3276c] and purE [Rv3275c]) | -

Genes: purK, pmmA, purE